Cardiolipin Biosynthesis CL(i-12:0/13:0/18:0/18:0) (SMP0305894)

Organism: Mus musculus
Category: Metabolite Pathway / Metabolic

Summary:
Cardiolipin (CL) is an important component of the inner mitochondrial membrane where it constitutes about 20% of the total lipid composition. It is essential for the optimal function of numerous enzymes that are involved in mitochondrial energy metabolism (Wikipedia). Cardiolipin biosynthesis occurs mainly in the mitochondria, but there also exists an alternative synthesis route for CDP-diacylglycerol that takes place in the endoplasmic reticulum. This second route may supplement this pathway. All membrane-localized enzymes are coloured dark green in the image. First, dihydroxyacetone phosphate (or glycerone phosphate) from glycolysis is used by the cytosolic enzyme glycerol-3-phosphate dehydrogenase [NAD(+)] to synthesize sn-glycerol 3-phosphate. Second, the mitochondrial outer membrane enzyme glycerol-3-phosphate acyltransferase esterifies an acyl-group to the sn-1 position of sn-glycerol 3-phosphate to form 1-acyl-sn-glycerol 3-phosphate (lysophosphatidic acid or LPA). Third, the enzyme 1-acyl-sn-glycerol-3-phosphate acyltransferase converts LPA into phosphatidic acid (PA or 1,2-diacyl-sn-glycerol 3-phosphate) by esterifying an acyl-group to the sn-2 position of the glycerol backbone. PA is then transferred to the inner mitochondrial membrane to continue cardiolipin synthesis. Fourth, magnesium-dependent phosphatidate cytidylyltransferase catalyzes the conversion of PA into CDP-diacylglycerol. Fifth, CDP-diacylglycerol--glycerol-3-phosphate 3-phosphatidyltransferase synthesizes phosphatidylglycerophosphate (PGP). Sixth, phosphatidylglycerophosphatase and protein-tyrosine phosphatase dephosphorylates PGP to form phosphatidylglycerol (PG). Last, cardiolipin synthase catalyzes the synthesis of cardiolipin by transferring a phosphatidyl group from a second CDP-diacylglycerol to PG. It requires a divalent metal cation cofactor.

Proteins:
Glycerol-3-phosphate dehydrogenase [NAD(+)], cytoplasmic (Gpd1, P13707); Glycerol-3-phosphate dehydrogenase [NAD(+)], cytoplasmic (Gpd1, Q5DTS5); 1-Acyl-sn-glycerol-3-phosphate acyltransferase epsilon (Agpat5, Q9D1E8); 1-acyl-sn-glycerol-3-phosphate acyltransferase epsilon (Agpat5, Q8CGN6); Phosphatidate cytidylyltransferase 2 (Cds2, Q99L43); Phosphatidate cytidylyltransferase 2 (Cds2, Q6NSU1); CDP-diacylglycerol--glycerol-3-phosphate 3-phosphatidyltransferase, mitochondrial (Pgs1, Q8BHF7); CDP-diacylglycerol--glycerol-3-phosphate 3-phosphatidyltransferase, mitochondrial (Pgs1, Q8R4R7); Phosphatidylglycerophosphatase and protein-tyrosine phosphatase 1 (Ptpmt1, Q66GT5); Phosphatidylglycerophosphatase and protein-tyrosine phosphatase 1 (Ptpmt1, Q9D622); Glycerol-3-phosphate acyltransferase; Cardiolipin synthase

Genes in the diagram:
Gpam, Crls1

Metabolites:
CDP-DG(18:0/18:0); Coenzyme A; Cytidine monophosphate; Cytidine triphosphate; Dihydroxyacetone phosphate; Glycerol 3-phosphate; Hydrogen Ion; Isododecanoyl-CoA; LysoPA(i-12:0/0:0); NAD; NADH; PG(16:0/16:0); Phosphate; Pyrophosphate; Tridecanoyl-CoA; Water

Reactions among these elements:
1. Dihydroxyacetone phosphate + NADH => Glycerol 3-phosphate + NAD; catalysed by Glycerol-3-phosphate dehydrogenase [NAD(+)], cytoplasmic (Gpd1)
2. Isododecanoyl-CoA + Glycerol 3-phosphate => Coenzyme A + LysoPA(i-12:0/0:0); catalysed by Glycerol-3-phosphate acyltransferase

References:
PMID 3027100, PMID 3755721, PMID 3015943, PMID 1721057, PMID 16682971, PMID 16141072